One subsystem of sco_target_model_sco_complete (kaist-sbml/gem), a genome-scale metabolic model of Streptomyces coelicolor A3(2): 6 reactions and 8 genes.

1. Glutamate Decarboxylase, EC 4.1.1.15
   L-Glutamate + H+ -> CO2 + 4-Aminobutanoate  (cytoplasm)
   Genes: SCO3416

2. glutamate dehydrogenase (NAD, irreversible), EC 1.4.1.2, 1.4.1.3, 1.4.1.4
   Nicotinamide adenine dinucleotide + H2O + L-Glutamate -> Ammonium + H+ + Nicotinamide adenine dinucleotide - reduced + 2-Oxoglutarate  (cytoplasm)
   Genes: SCO2999

3. glutamate dehydrogenase (NADP, irreversible)
   Ammonium + H+ + Nicotinamide adenine dinucleotide phosphate - reduced + 2-Oxoglutarate -> Nicotinamide adenine dinucleotide phosphate + H2O + L-Glutamate  (cytoplasm)
   Genes: SCO4683

4. glutamine synthetase, EC 6.3.1.2
   Ammonium + ATP + L-Glutamate -> ADP + H+ + Phosphate + L-Glutamine  (cytoplasm)
   Genes: SCO2241 or SCO2198

5. glutaminase, EC 1.4.1.13, 1.4.7.1, 3.5.1.2
   H2O + L-Glutamine -> Ammonium + L-Glutamate  (cytoplasm)
   Genes: SCO7049

6. glutamate synthase (NADH2), EC 1.4.1.14
   Nicotinamide adenine dinucleotide - reduced + H+ + 2-Oxoglutarate + L-Glutamine -> Nicotinamide adenine dinucleotide + 2 L-Glutamate  (cytoplasm)
   Genes: SCO1977 or SCO2025

Subsystem: Glutamate Metabolism